halo_metacycmodel_100 (Halo-GEM): L-isoleucine degradation I
Organism: an organism that the file does not name
3 reactions and 4 genes.

1. branched-chain-amino-acid aminotransferase;isoleucine transaminase;L-isoleucine:2-oxoglutarate aminotransferase (BRANCHED-CHAINAMINOTRANSFERILEU-RXN), EC 2.6.1.42
   2-oxoglutarate + L-isoleucine <=> (S)-3-methyl-2-oxopentanoate + L-glutamate  (system)
   Genes: TD01GL000683

2. 2-keto-3-methyl-valerate dehydrogenase;3-methyl-2-oxopentanoate dehydrogenase (2KETO-3METHYLVALERATE-RXN), EC 1.2.1.25
   (S)-3-methyl-2-oxopentanoate + CoA + NAD+ <=> 2-methylbutanoyl-CoA + CO2 + NADH  (system)
   Genes: TD01GL000554 or TD01GL001060

3. 2-methylacetoacetyl-coenzyme A reductase;3-hydroxy-2-methylbutyryl-CoA dehydrogenase (1.1.1.178-RXN), EC 1.1.1.178
   (2S,3S)-3-hydroxy-2-methylbutanoyl-CoA + NAD+ <=> 2-methylacetoacetyl-CoA + NADH + H+  (system)
   Genes: TD01GL001303